Xenobiotics metabolism in Escherichia coli BCE032 MS 12
Subsystem of AGORA2 Escherichia coli BCE032 MS 12, a genome-scale metabolic model of Escherichia coli BCE032 MS 12, version 2.01. It holds 34 reactions and 37 genes.

1. 2-Aryl-2-methylmalonate carboxy-lyase
   2-Aryl-2-methylmalonate + H+ <=> 2-Arylpropionate + CO2  (cytosol)
   Genes: WP_001283490.1 or ECBCE032MS12_RS12820

2. alcophosphamide:NAD+ oxidoreductase
   Aldophosphamide + H+ + NADH <=> Alcophosphamide + NAD+  (cytosol)
   Genes: ECBCE032MS12_RS06715 or ECBCE032MS12_RS23445 or ECBCE032MS12_RS19755 or WP_000061766.1 or WP_000737356.1 or WP_001058802.1 or ECBCE032MS12_RS07865

3. 2-carboxybenzaldehyde dehydrogenase
   H2O + NAD+ + o-Formylbenzoic acid <=> 2 H+ + NADH + Phthalate  (cytosol)
   Genes: ECBCE032MS12_RS18780 or WP_000799956.1

4. Cyclohexylamine:oxygen oxidoreductase (deaminating)
   Cyclohexylamine + H2O + O2 => Cyclohexanone + Hydrogen peroxide + Ammonium  (cytosol)
   Genes: ECBCE032MS12_RS13850 or WP_001094462.1

5. (1-Hydroxycyclohexan-1-yl)acetyl-CoA cyclohexanone-lyase
   (1-Hydroxycyclohexan-1-yl)acetyl-CoA <=> Acetyl-CoA + Cyclohexanone + H+  (cytosol)
   Genes: ECBCE032MS12_RS01925 or WP_001013494.1

6. cis-3-Chloro-2-propene-1-ol:NAD+ oxidoreductase
   cis-3-Chloro-2-propene-1-ol + NAD+ <=> cis-3-Chloroallyl aldehyde + H+ + NADH  (cytosol)
   Genes: ECBCE032MS12_RS19755 or ECBCE032MS12_RS06715 or ECBCE032MS12_RS23445 or WP_001058802.1 or ECBCE032MS12_RS07865 or WP_000737356.1 or WP_000061766.1

7. Cephalosporin-C acetylhdrolase
   Cephalosporin C + H2O <=> Acetate + Deacetylcephalosporin C + H+  (cytosol)
   Genes: WP_001300821.1

8. Malonyl-CoA:3,4-dichloroaniline N-malonyltransferase
   3,4-Dichloroaniline + Malonyl-CoA <=> N-(3,4-Dichlorophenyl)-malonamate + CoA  (cytosol)
   Genes: WP_000187919.1 or ECBCE032MS12_RS07790

9. Dichloromethane chloride-lyase (chloride-hydrolysing)
   Dichloromethane + H2O <=> 2 Hydrochloric Acid + formaldehyde  (cytosol)
   Genes: WP_000281668.1 or ECBCE032MS12_RS21010 or ECBCE032MS12_RS16930

10. formaldehyde:NAD+ oxidoreductase (mycothiol-formylating)
   formaldehyde + Mycothiol + NAD+ <=> H+ + NADH + S-Formylmycothiol  (cytosol)
   Genes: ECBCE032MS12_RS18780 or WP_000799956.1

11. 5,6-dihydro-5-fluorouracil amidohydrolase
   5,6-Dihydro-5-fluorouracil + H2O <=> alpha-Fluoro-beta-ureidopropionic acid + H+  (cytosol)
   Genes: ECBCE032MS12_RS22845

12. 5-deoxy-5-fluorocytidine aminohydrolase
   5-Deoxy-5-fluorocytidine + H2O + H+ <=> 5-Deoxy-5-fluorouridine + Ammonium  (cytosol)
   Genes: ECBCE032MS12_RS02795

13. ATP:5-fluorodeoxyuridine 5-phosphotransferase
   5-Fluorodeoxyuridine + ATP <=> 5-Fluorodeoxyuridine monophosphate + ADP  (cytosol)
   Genes: WP_001173676.1

14. ATP:5-fluorouridine 5-phosphotransferase
   5-Fluorouridine + ATP <=> 5-Fluorouridine monophosphate + ADP  (cytosol)
   Genes: ECBCE032MS12_RS15235 or WP_001394715.1

15. 5-fluorouridine monophosphate:diphosphate phospho-alpha-D-ribosyl-transferase
   5-Fluorouracil + H+ + 5-Phospho-alpha-D-ribose 1-diphosphate <=> 5-Fluorouridine monophosphate + Diphosphate  (cytosol)
   Genes: ECBCE032MS12_RS12595 or WP_000334220.1

16. ATP:guanidinoethyyl-methyl-phosphate phosphotransferase
   ATP + Guanidinoethyl methyl phosphate <=> ADP + H+ + N-Phosphoguanidinoethyl methyl phosphate  (cytosol)
   Genes: ECBCE032MS12_RS13460 or WP_000529576.1

17. 4-Hydroxybenzoylformate carboxy-lyase
   4-Hydroxybenzoylformate + H+ <=> 4-Hydroxybenzaldehyde (iJN746) + CO2  (cytosol)
   Genes: ECBCE032MS12_RS09680

18. Trichloroethanol:NAD+ Oxidoreductase, EC 1.1.1.1
   Chloral Hydrate + H+ + NADH => Trichloroethanol + H2O + NAD+  (cytosol)
   Genes: ECBCE032MS12_RS19755 or ECBCE032MS12_RS23445 or ECBCE032MS12_RS06715 or WP_001058802.1 or ECBCE032MS12_RS07865 or WP_000737356.1 or WP_000061766.1

19. 4-Hydroxymethylsalicylaldehyde: NAD+ Oxidoreductase
   2-Hydroxy-4-hydroxymethyl-benzaldehyde + H2O + NAD+ <=> 4-Hydroxymethylsalicylate + 2 H+ + NADH  (cytosol)
   Genes: ECBCE032MS12_RS18780 or WP_000799956.1

20. 1-Hydroxy-2-naphthaldehyde: NAD+ Oxidoreductase
   1-Hydroxy-2-naphthaldehyde + H2O + NAD+ <=> 1-Hydroxy-2-naphthoate + 2 H+ + NADH  (cytosol)
   Genes: WP_000799956.1 or ECBCE032MS12_RS18780

21. 2-hydroxy-6-oxocyclohexane-1-carbonyl-CoA hydrolase (decyclizing)
   6-Oxo-2-hydroxycyclohexane-1-carboxyl-CoA + H2O <=> 3-Hydroxypimelyl-CoA + H+  (cytosol)
   Genes: ECBCE032MS12_RS01940 or ECBCE032MS12_RS11750

22. 4-hydroxy-5-phenyltetrahydro-1,3-oxazin-2-one:NAD+ oxidoreductase
   4-Hydroxy-5-phenyltetrahydro-1,3-oxazin-2-one + NAD+ <=> 5-Phenyl-1,3-oxazinane-2,4-dione + H+ + NADH  (cytosol)
   Genes: WP_000737356.1 or WP_000061766.1 or ECBCE032MS12_RS07865 or WP_001058802.1 or ECBCE032MS12_RS23445 or ECBCE032MS12_RS06715 or ECBCE032MS12_RS19755

23. 3-Isopropylbut-3-enoyl-CoA thioesterase
   3-Isopropylbut-3-enoyl-CoA + H2O <=> 3-Isopropylbut-3-enoic acid + CoA + 2 H+  (cytosol)
   Genes: ECBCE032MS12_RS01940 or ECBCE032MS12_RS11750

24. 2-Ketocyclohexane-1-carboxyl-CoA Hydrolase
   2-Oxocyclohexane-1-carbonyl-CoA + H2O <=> 2 H+ + Pimeloyl-CoA  (cytosol)
   Genes: ECBCE032MS12_RS11750 or ECBCE032MS12_RS01940

25. ATP:5-methyldeoxycytidine-5-phosphate phosphotransferase
   ATP + Deoxy-5-methylcytidylate <=> 5-Methyldeoxycytidine diphosphate + ADP  (cytosol)
   Genes: WP_000224573.1

26. 3-Methylsalicylaldehyde: NAD+ Oxidoreductase
   H2O + 2-Hydroxy-3-methylbenzaldehyde + NAD+ <=> 3-Methylsalicylate + 2 H+ + NADH  (cytosol)
   Genes: WP_000799956.1 or ECBCE032MS12_RS18780

27. 1-Naphthaldehyde: NAD+ Oxidoreductase
   1-Naphthaldehyde + H2O + NAD+ <=> alpha-Naphthoic acid + 2 H+ + NADH  (cytosol)
   Genes: WP_000799956.1 or ECBCE032MS12_RS18780

28. 2-Naphthaldehyde: NAD+ Oxidoreductase
   2-Naphthaldehyde + H2O + NAD+ <=> beta-Naphthoic acid + 2 H+ + NADH  (cytosol)
   Genes: ECBCE032MS12_RS18780 or WP_000799956.1

29. Penicillin hydrolase
   H2O + Penicillin <=> H+ + Penicilloic acid  (cytosol)
   Genes: ECBCE032MS12_RS22845

30. Penicillin G Hydrolase
   H2O + Penicillin G => Benzylpenicilloic acid + H+  (cytosol)
   Genes: ECBCE032MS12_RS22845

31. 2-phenyl-1,3-propanediol monocarbamate:NAD+ oxidoreductase
   2-Phenyl-1,3-propanediol monocarbamate + NAD+ <=> 3-Carbamoyl-2-phenylpropionaldehyde + H+ + NADH  (cytosol)
   Genes: ECBCE032MS12_RS06715 or ECBCE032MS12_RS23445 or ECBCE032MS12_RS19755 or WP_000061766.1 or WP_000737356.1 or WP_001058802.1 or ECBCE032MS12_RS07865

32. trans-3-Chloro-2-propene-1-ol:NAD+ oxidoreductase
   NAD+ + trans-3-Chloro-2-propene-1-ol <=> H+ + NADH + trans-3-Chloroallyl aldehyde  (cytosol)
   Genes: WP_001058802.1 or ECBCE032MS12_RS07865 or WP_000737356.1 or WP_000061766.1 or ECBCE032MS12_RS19755 or ECBCE032MS12_RS23445 or ECBCE032MS12_RS06715

33. 6-thioinosine 5-monophosphate:NAD+ oxidoreductase
   6-Thioinosine 5-monophosphate + H2O + NAD+ <=> 6-Thioxanthine 5-monophosphate + H+ + NADH  (cytosol)
   Genes: WP_001299507.1

34. ATP:viomycin O-phosphotransferase
   ATP + Viomycin <=> ADP + H+ + O-Phosphoviomycin  (cytosol)
   Genes: ECBCE032MS12_RS22270 or WP_000002907.1

Genes: WP_001283490.1, ECBCE032MS12_RS12820, ECBCE032MS12_RS06715, ECBCE032MS12_RS23445, ECBCE032MS12_RS19755, WP_000061766.1, WP_000737356.1, WP_001058802.1, ECBCE032MS12_RS07865, ECBCE032MS12_RS18780, WP_000799956.1, ECBCE032MS12_RS13850, WP_001094462.1, WP_001300821.1, WP_000187919.1, ECBCE032MS12_RS07790, WP_000281668.1, ECBCE032MS12_RS21010, ECBCE032MS12_RS16930, ECBCE032MS12_RS22845, ECBCE032MS12_RS02795, WP_001173676.1, ECBCE032MS12_RS15235, WP_001394715.1, ECBCE032MS12_RS12595, WP_000334220.1, ECBCE032MS12_RS13460, WP_000529576.1, ECBCE032MS12_RS09680, ECBCE032MS12_RS01925, WP_001013494.1, ECBCE032MS12_RS01940, ECBCE032MS12_RS11750, WP_000224573.1, WP_001299507.1, ECBCE032MS12_RS22270, WP_000002907.1